Pathway: Metabolic pathways - Rickettsia canadensis McKiel (part 2 of 2)
KEGG pathway rcm01100
Organism: Rickettsia canadensis McKiel (Prokaryotes > Bacteria > Alphaproteobacteria > Rickettsia)
Derived from the reference map by orthology, which does not show that the pathway is active here.

[Adenine ribonucleotide biosynthesis, IMP => ADP,ATP (module M00049, partly present)]
3. AMP <=> ADP. ATP + AMP <=> 2 ADP (R00127, EC 2.7.4.3). Catalysed by adenylate kinase: adk (A1E_04265).
4. ADP <=> ATP. ATP + NDP <=> ADP + Nucleoside triphosphate (R00331, EC 2.7.4.6). Catalysed by nucleoside-diphosphate kinase: ndk.

[Guanine ribonucleotide biosynthesis, IMP => GDP,GTP (module M00050, partly present)]
1. IMP <=> Xanthosine 5'-phosphate. Reaction R01130. No gene is listed for this step.
2. Xanthosine 5'-phosphate <=> GMP. Reaction R01230 or R01231. No gene is listed for this step.
3. GMP <=> GDP. ATP + GMP <=> ADP + GDP (R00332, EC 2.7.4.8). Catalysed by guanylate kinase: A1E_04920.
4. GDP <=> GTP. ATP + GDP <=> ADP + GTP (R00330, EC 2.7.4.6). Catalysed by nucleoside-diphosphate kinase: ndk.

[GDP-Man biosynthesis, Man => GDP-Man (module M01015, partly present)]
1. D-Mannose <=> D-Mannose 6-phosphate. Reaction R01326. No gene is listed for this step.
2. D-Mannose 6-phosphate <=> D-Mannose 1-phosphate (R01818, EC 5.4.2.8). Catalysed by phosphomannomutase: A1E_02950.
3. D-Mannose 1-phosphate <=> GDP-mannose. GTP + D-Mannose 1-phosphate <=> Diphosphate + GDP-mannose (R00885, EC 2.7.7.13). Catalysed by mannose-1-phosphate guanylyltransferase: A1E_04520.

[Further reactions]
  Propanoyl-CoA <=> (S)-Methylmalonyl-CoA. ATP + Propanoyl-CoA + HCO3- <=> ADP + Orthophosphate + (S)-Methylmalonyl-CoA (R01859, EC 6.4.1.3). Catalysed by propionyl-CoA carboxylase alpha subunit: A1E_01675; propionyl-CoA carboxylase beta subunit: A1E_01660.
  Dihydropteroate <=> Dihydrofolate. ATP + Dihydropteroate + L-Glutamate <=> ADP + Orthophosphate + Dihydrofolate (R02237, EC 6.3.2.12, 6.3.2.17). Catalysed by dihydrofolate synthase / folylpolyglutamate synthase: A1E_02820.
  5'-Methylthioadenosine <=> S-Methyl-5-thio-D-ribose 1-phosphate. 5'-Methylthioadenosine + Orthophosphate <=> Adenine + S-Methyl-5-thio-D-ribose 1-phosphate (R01402, EC 2.4.2.28). Catalysed by purine-nucleoside/S-methyl-5'-thioadenosine phosphorylase / adenosine deaminase: A1E_02885.
  1-(5-Phospho-D-ribosyl)-5-amino-4-imidazolecarboxylate <=> 1-(5'-Phosphoribosyl)-5-amino-4-(N-succinocarboxamide)-imidazole. ATP + 1-(5-Phospho-D-ribosyl)-5-amino-4-imidazolecarboxylate + L-Aspartate <=> ADP + Orthophosphate + 1-(5'-Phosphoribosyl)-5-amino-4-(N-succinocarboxamide)-imidazole (R04591, EC 6.3.2.6). Catalysed by phosphoribosylaminoimidazole-succinocarboxamide synthase: A1E_01255.
  trans-Anhydromevalonate 5-phosphate <=> Isopentenyl phosphate. trans-Anhydromevalonate 5-phosphate <=> Isopentenyl phosphate + CO2 (R12895, EC 4.1.1.126). Catalysed by flavin prenyltransferase: A1E_02270.
  Isopentenyl diphosphate <=> Dimethylallyl diphosphate (R01123, EC 5.3.3.2). Catalysed by isopentenyl-diphosphate Delta-isomerase: A1E_02555.
  3-Methyl-2-oxobutanoic acid <=> L-Valine. L-Valine + 2-Oxoglutarate <=> 3-Methyl-2-oxobutanoic acid + L-Glutamate (R01214, EC 2.6.1.42). Catalysed by branched-chain amino acid aminotransferase: A1E_03215.
  (S)-3-Methyl-2-oxopentanoic acid <=> L-Isoleucine. L-Isoleucine + 2-Oxoglutarate <=> (S)-3-Methyl-2-oxopentanoic acid + L-Glutamate (R02199, EC 2.6.1.42). Catalysed by branched-chain amino acid aminotransferase: A1E_03215.
  Glycine <=> Ammonia. Glycine + Tetrahydrofolate + NAD+ <=> 5,10-Methylenetetrahydrofolate + Ammonia + CO2 + NADH + H+ (R01221, EC 1.4.1.27). Catalysed by dihydrolipoyl dehydrogenase: A1E_02490, A1E_05125.
  Guanosine <=> alpha-D-Ribose 1-phosphate. Guanosine + Orthophosphate <=> Guanine + alpha-D-Ribose 1-phosphate (R02147, EC 2.4.2.1). Catalysed by purine-nucleoside/S-methyl-5'-thioadenosine phosphorylase / adenosine deaminase: A1E_02885.
  Demethylmenaquinol <=> Menaquinol. Demethylmenaquinol + S-Adenosyl-L-methionine <=> Menaquinol + S-Adenosyl-L-homocysteine (R09736, EC 2.1.1.163). Catalysed by demethylmenaquinone methyltransferase / 2-methoxy-6-polyprenyl-1,4-benzoquinol methylase: A1E_04510.
  UDP-glucose <=> UDP-glucuronate. UDP-glucose + H2O + 2 NAD+ <=> UDP-glucuronate + 2 NADH + 2 H+ (R00286, EC 1.1.1.22). Catalysed by UDPglucose 6-dehydrogenase: A1E_04980.
  Coproporphyrin III <=> Fe-coproporphyrin III. Fe-coproporphyrin III + 2 H+ <=> Coproporphyrin III + Fe2+ (R11329, EC 4.99.1.9). Catalysed by protoporphyrin/coproporphyrin ferrochelatase: hemH.
  (Z)-But-2-ene-1,2,3-tricarboxylate <=> (2S,3R)-3-Hydroxybutane-1,2,3-tricarboxylate. (2S,3R)-3-Hydroxybutane-1,2,3-tricarboxylate <=> (Z)-But-2-ene-1,2,3-tricarboxylate + H2O (R04425, EC 4.2.1.99). Catalysed by aconitate hydratase A / 2-methylisocitrate dehydratase: A1E_05095.
  L-Leucine <=> 4-Methyl-2-oxopentanoate. L-Leucine + 2-Oxoglutarate <=> 4-Methyl-2-oxopentanoate + L-Glutamate (R01090, EC 2.6.1.42). Catalysed by branched-chain amino acid aminotransferase: A1E_03215.
  Oxaloacetate <=> L-Aspartate. L-Aspartate + 2-Oxoglutarate <=> Oxaloacetate + L-Glutamate (R00355, EC 2.6.1.1). Catalysed by aspartate aminotransferase: A1E_00435.
  Glycine <=> 5-Aminolevulinate. Succinyl-CoA + Glycine <=> 5-Aminolevulinate + CoA + CO2 (R00830, EC 2.3.1.37). Catalysed by 5-aminolevulinate synthase: A1E_05390.
  N-Acetyl-L-glutamate <=> N-Acetyl-L-glutamate 5-phosphate. ATP + N-Acetyl-L-glutamate <=> ADP + N-Acetyl-L-glutamate 5-phosphate (R02649, EC 2.7.2.8). Catalysed by acetylglutamate kinase: A1E_00490.
  Anthraniloyl-CoA <=> 2-Methylquinolin-4-ol. Anthraniloyl-CoA + 2 Malonyl-CoA <=> 2-Methylquinolin-4-ol + 3 CO2 + 3 CoA (R12049, EC 2.3.1.-). Catalysed by acyl carrier protein: acpP (A1E_04875).
  Adenosine <=> Inosine. Adenosine + H2O <=> Inosine + Ammonia (R01560, EC 3.5.4.4). Catalysed by purine-nucleoside/S-methyl-5'-thioadenosine phosphorylase / adenosine deaminase: A1E_02885.
  Inosine <=> Hypoxanthine. Inosine + Orthophosphate <=> Hypoxanthine + alpha-D-Ribose 1-phosphate (R01863, EC 2.4.2.1). Catalysed by purine-nucleoside/S-methyl-5'-thioadenosine phosphorylase / adenosine deaminase: A1E_02885.
  7,8-Dihydroneopterin 3'-triphosphate <=> 6-Pyruvoyltetrahydropterin. 7,8-Dihydroneopterin 3'-triphosphate <=> 6-Pyruvoyltetrahydropterin + Triphosphate (R04286, EC 4.2.3.12). Catalysed by 6-pyruvoyltetrahydropterin/6-carboxytetrahydropterin synthase: A1E_00940.
  N-Acetyl-alpha-D-glucosamine 1-phosphate <=> UDP-N-acetyl-alpha-D-glucosamine. UTP + N-Acetyl-alpha-D-glucosamine 1-phosphate <=> Diphosphate + UDP-N-acetyl-alpha-D-glucosamine (R00416, EC 2.7.7.23). Catalysed by UDP-N-acetylglucosamine pyrophosphorylase: A1E_02525.
  UDP-N-acetyl-alpha-D-glucosamine <=> UDP-N-acetyl-3-(1-carboxyvinyl)-D-glucosamine. Phosphoenolpyruvate + UDP-N-acetyl-alpha-D-glucosamine <=> UDP-N-acetyl-3-(1-carboxyvinyl)-D-glucosamine + Orthophosphate (R00660, EC 2.5.1.7). Catalysed by UDP-N-acetylglucosamine 1-carboxyvinyltransferase: A1E_01970.
  UDP-N-acetyl-3-(1-carboxyvinyl)-D-glucosamine <=> UDP-N-acetylmuramate. UDP-N-acetylmuramate + NAD+ <=> UDP-N-acetyl-3-(1-carboxyvinyl)-D-glucosamine + NADH + H+ (R03191, EC 1.3.1.98). Catalysed by UDP-N-acetylmuramate dehydrogenase: murB (A1E_01425).
  UDP-N-acetyl-3-(1-carboxyvinyl)-D-glucosamine <=> UDP-N-acetylmuramate. UDP-N-acetylmuramate + NADP+ <=> UDP-N-acetyl-3-(1-carboxyvinyl)-D-glucosamine + NADPH + H+ (R03192, EC 1.3.1.98). Catalysed by UDP-N-acetylmuramate dehydrogenase: murB.
  Ammonia <=> L-Glutamine. ATP + L-Glutamate + Ammonia <=> ADP + Orthophosphate + L-Glutamine (R00253, EC 6.3.1.2). Catalysed by glutamine synthetase: A1E_02890.
  (2R)-3-Sulfolactate <=> 3-Sulfopyruvate. (2R)-3-Sulfolactate + NAD+ <=> 3-Sulfopyruvate + NADH + H+ (R07136, EC 1.1.1.37). Catalysed by malate dehydrogenase: A1E_03540.
  L-Tyrosine <=> 3-(4-Hydroxyphenyl)pyruvate. L-Tyrosine + 2-Oxoglutarate <=> 3-(4-Hydroxyphenyl)pyruvate + L-Glutamate (R00734, EC 2.6.1.1). Catalysed by aspartate aminotransferase: A1E_00435.
  Dephospho-CoA <=> CoA. ATP + Dephospho-CoA <=> ADP + CoA (R00130, EC 2.7.1.24). Catalysed by dephospho-CoA kinase: A1E_01110.
  Acetoacetate <=> (R)-3-Hydroxybutanoate. (R)-3-Hydroxybutanoate + NAD+ <=> Acetoacetate + NADH + H+ (R01361, EC 1.1.1.30). Catalysed by 3-hydroxybutyrate dehydrogenase: A1E_05640.
  1D-myo-Inositol 3-phosphate <=> myo-Inositol. 1D-myo-Inositol 3-phosphate + H2O <=> myo-Inositol + Orthophosphate (R01187, EC 3.1.3.25). Catalysed by myo-inositol-1(or 4)-monophosphatase: A1E_01380.
  Dihydrolipoylprotein <=> Lipoylprotein. Dihydrolipoylprotein + NAD+ <=> Lipoylprotein + NADH + H+ (R03815, EC 1.8.1.4). Catalysed by dihydrolipoyl dehydrogenase: A1E_02490, A1E_05125.
  UDP-alpha-D-galactose <=> UDP-glucose. UDP-glucose <=> UDP-alpha-D-galactose (R00291, EC 5.1.3.2). Catalysed by UDP-glucose 4-epimerase: A1E_03815.
  1-Acyl-sn-glycerol 3-phosphate <=> Phosphatidate. Phosphatidate + CoA <=> 1-Acyl-sn-glycerol 3-phosphate + Acyl-CoA (R02241, EC 2.3.1.51). Catalysed by 1-acyl-sn-glycerol-3-phosphate acyltransferase: A1E_02420.
  dTDP-4-dehydro-beta-L-rhamnose <=> dTDP-L-rhamnose. dTDP-L-rhamnose + NADP+ <=> dTDP-4-dehydro-beta-L-rhamnose + NADPH + H+ (R02777, EC 1.1.1.133). Catalysed by dTDP-4-dehydrorhamnose reductase: A1E_03820.
  UDP-2-acetamido-2,6-dideoxy-beta-L-talose <=> UDP-N-acetyl-beta-L-fucosamine (R10676, EC 5.1.3.28). Catalysed by UDP-N-acetyl-L-fucosamine synthase: A1E_03810.
  Phenylpyruvate <=> L-Phenylalanine. L-Phenylalanine + 2-Oxoglutarate <=> Phenylpyruvate + L-Glutamate (R00694, EC 2.6.1.1). Catalysed by aspartate aminotransferase: A1E_00435.
  Ubiquinone + NADH + H+ => Ubiquinol + NAD+. Ubiquinone + NADH + H+ + 4 H+ <=> Ubiquinol + NAD+ + 4 H+ (R11945, EC 7.1.1.2). Catalysed by NADH-quinone oxidoreductase subunit A: A1E_03670; NADH-quinone oxidoreductase subunit B: A1E_03675; NADH-quinone oxidoreductase subunit C: A1E_03680; NADH-quinone oxidoreductase subunit D: A1E_03690; NADH-quinone oxidoreductase subunit E: A1E_03700; NADH-quinone oxidoreductase subunit F: A1E_00580; NADH-quinone oxidoreductase subunit G: A1E_05085; NADH-quinone oxidoreductase subunit H: A1E_05080; NADH-quinone oxidoreductase subunit I: A1E_05070; NADH-quinone oxidoreductase subunit J: A1E_05035; NADH-quinone oxidoreductase subunit K: A1E_05040; NADH-quinone oxidoreductase subunit L: A1E_05045; NADH-quinone oxidoreductase subunit M: A1E_05050; NADH-quinone oxidoreductase subunit N: A1E_02295.
  2-Oxoadipate <=> Glutaryl-CoA. 2-Oxoadipate + CoA + NAD+ <=> Glutaryl-CoA + CO2 + NADH + H+ (R01933, EC 1.2.1.-). Catalysed by dihydrolipoyl dehydrogenase: A1E_02490, A1E_05125; 2-oxoglutarate dehydrogenase E2 component (dihydrolipoamide succinyltransferase): A1E_00935.
  Malonyl-[acyl-carrier protein] + Hexadecanoyl-[acp] <=> 3-Oxostearoyl-[acp]. Hexadecanoyl-[acp] + Malonyl-[acyl-carrier protein] <=> 3-Oxostearoyl-[acp] + Acyl-carrier protein + CO2 (R07762, EC 2.3.1.179). Catalysed by 3-oxoacyl-[acyl-carrier-protein] synthase II: A1E_04880.
  3-Oxostearoyl-[acp] <=> (3R)-3-Hydroxyoctadecanoyl-[acyl-carrier protein]. 3-Oxostearoyl-[acp] + NADPH + H+ <=> (3R)-3-Hydroxyoctadecanoyl-[acyl-carrier protein] + NADP+ (R07763, EC 1.1.1.100). Catalysed by 3-oxoacyl-[acyl-carrier protein] reductase: fabG.
  (3R)-3-Hydroxyoctadecanoyl-[acyl-carrier protein] <=> (2E)-Octadecenoyl-[acp]. (3R)-3-Hydroxyoctadecanoyl-[acyl-carrier protein] <=> (2E)-Octadecenoyl-[acp] + H2O (R07764, EC 2.3.1.-, 4.2.1.-). Catalysed by 3-hydroxyacyl-[acyl-carrier-protein] dehydratase: fabZ.
  (2E)-Octadecenoyl-[acp] <=> Octadecanoyl-[acyl-carrier protein]. (2E)-Octadecenoyl-[acp] + NADH + H+ <=> Octadecanoyl-[acyl-carrier protein] + NAD+ (R07765, EC 1.3.1.9). Catalysed by enoyl-[acyl-carrier protein] reductase I: A1E_03635.
  CoA <=> Acyl-carrier protein. CoA + Apo-[acyl-carrier protein] <=> Adenosine 3',5'-bisphosphate + Acyl-carrier protein (R01625, EC 2.7.8.7). Catalysed by holo-[acyl-carrier protein] synthase: A1E_01980.
  (R)-3-Hydroxybutanoyl-CoA <=> Poly-beta-hydroxybutyrate. n (R)-3-Hydroxybutanoyl-CoA <=> Poly-beta-hydroxybutyrate + n CoA (R04254, EC 2.3.1.304). Catalysed by poly[(R)-3-hydroxyalkanoate] polymerase subunit PhaC: A1E_04750.
  Poly-beta-hydroxybutyrate <=> (R)-3-((R)-3-Hydroxybutanoyloxy)butanoate. Poly-beta-hydroxybutyrate + H2O <=> Poly[(R)-3-hydroxybutanoate]x + (R)-3-((R)-3-Hydroxybutanoyloxy)butanoate (R05118, EC 3.1.1.75). Catalysed by poly(3-hydroxybutyrate) depolymerase: A1E_04530.
  2-Oxoglutarate <=> L-Glutamate. L-Glutamate + NAD+ + H2O <=> 2-Oxoglutarate + Ammonia + NADH + H+ (R00243, EC 1.4.1.2). Catalysed by glutamate dehydrogenase: A1E_04850.
  (4R)-4-Hydroxy-2-oxoglutarate <=> L-erythro-4-Hydroxyglutamate. L-erythro-4-Hydroxyglutamate + 2-Oxoglutarate <=> (4R)-4-Hydroxy-2-oxoglutarate + L-Glutamate (R05052, EC 2.6.1.1). Catalysed by aspartate aminotransferase: A1E_00435.
  alpha-D-Ribose 1,2-cyclic phosphate 5-phosphate <=> D-Ribose 1,5-bisphosphate. alpha-D-Ribose 1,2-cyclic phosphate 5-phosphate + H2O <=> D-Ribose 1,5-bisphosphate (R10205, EC 3.1.4.55). Catalysed by phosphoribosyl 1,2-cyclic phosphate phosphodiesterase: A1E_05565.
  Pyruvate <=> Acetyl-CoA. Pyruvate + CoA + NAD+ <=> Acetyl-CoA + CO2 + NADH + H+ (R00209, EC 1.2.1.104). Catalysed by pyruvate dehydrogenase E1 component subunit alpha: lpxC (A1E_01500); pyruvate dehydrogenase E1 component subunit beta: A1E_01505; dihydrolipoyl dehydrogenase: A1E_02490, A1E_05125; pyruvate dehydrogenase E2 component (dihydrolipoyllysine-residue acetyltransferase): A1E_02755.
  L-Cysteate <=> 3-Sulfopyruvate. L-Cysteate + 2-Oxoglutarate <=> 3-Sulfopyruvate + L-Glutamate (R02433, EC 2.6.1.1). Catalysed by aspartate aminotransferase: A1E_00435.
  D-Alanine <=> D-Alanyl-D-alanine. ATP + 2 D-Alanine <=> ADP + Orthophosphate + D-Alanyl-D-alanine (R01150, EC 6.3.2.4). Catalysed by D-alanine-D-alanine ligase: A1E_01430.
  3-Sulfinylpyruvate <=> 3-Sulfino-L-alanine. 3-Sulfino-L-alanine + 2-Oxoglutarate <=> 3-Sulfinylpyruvate + L-Glutamate (R02619, EC 2.6.1.1). Catalysed by aspartate aminotransferase: A1E_00435.
  L-Cysteine + [Enzyme]-cysteine <=> [Enzyme]-S-sulfanylcysteine. [Enzyme]-cysteine + L-Cysteine <=> [Enzyme]-S-sulfanylcysteine + L-Alanine (R07460, EC 2.8.1.7). Catalysed by cysteine desulfurase: A1E_02330, A1E_02335.
  Mercaptopyruvate <=> L-Cysteine. L-Cysteine + 2-Oxoglutarate <=> Mercaptopyruvate + Glutamate (R00896, EC 2.6.1.1). Catalysed by aspartate aminotransferase: A1E_00435.
  2-Oxoglutarate <=> Succinyl-CoA. 2-Oxoglutarate + CoA + NAD+ <=> Succinyl-CoA + CO2 + NADH + H+ (R08549, EC 1.2.1.105). Catalysed by 2-oxoglutarate dehydrogenase E1 component: kgd; dihydrolipoyl dehydrogenase: A1E_02490, A1E_05125; 2-oxoglutarate dehydrogenase E2 component (dihydrolipoamide succinyltransferase): A1E_00935.
  Phosphatidylcholine <=> Phosphatidate. Phosphatidylcholine + H2O <=> Phosphatidate + Choline (R01310, EC 3.1.4.4). Catalysed by phospholipase D: A1E_05255.
  Mandelonitrile <=> Prunasin. Prunasin + H2O <=> Mandelonitrile + D-Glucose (R02558, EC 3.2.1.21). Catalysed by beta-glucosidase: clpX (A1E_04685).
  Prunasin <=> Amygdalin. Prunasin + D-Glucose <=> Amygdalin + H2O (R02985, EC 3.2.1.21). Catalysed by beta-glucosidase: clpX.
  Quercetin <=> Isoquercitrin. Isoquercitrin + H2O <=> Quercetin + beta-D-Glucose (R13065, EC 3.2.1.21). Catalysed by beta-glucosidase: clpX.
  Itaconate <=> Itaconyl-CoA. ATP + Itaconate + CoA <=> ADP + Orthophosphate + Itaconyl-CoA (R02404, EC 6.2.1.5). Catalysed by succinyl-CoA synthetase alpha subunit: A1E_03185; succinyl-CoA synthetase beta subunit: A1E_03180.
  Guanosine 3'-diphosphate 5'-triphosphate <=> Guanosine 3',5'-bis(diphosphate). Guanosine 3'-diphosphate 5'-triphosphate + H2O <=> Guanosine 3',5'-bis(diphosphate) + Orthophosphate (R03409, EC 3.6.1.11, 3.6.1.40). Catalysed by exopolyphosphatase / guanosine-5'-triphosphate,3'-diphosphate pyrophosphatase: A1E_04155.
  Guanosine 3',5'-bis(diphosphate) <=> GDP. Guanosine 3',5'-bis(diphosphate) + H2O <=> GDP + Diphosphate (R00336, EC 3.1.7.2). Catalysed by guanosine-3',5'-bis(diphosphate) 3'-pyrophosphohydrolase: A1E_02605.
  dGTP <=> Deoxyguanosine. dGTP + H2O <=> Deoxyguanosine + Triphosphate (R01856, EC 3.1.5.1). Catalysed by dGTPase: A1E_00305.
  Folinic acid <=> 5,10-Methenyltetrahydrofolate. ATP + Folinic acid + H+ <=> ADP + Orthophosphate + 5,10-Methenyltetrahydrofolate (R02301, EC 6.3.3.2). Catalysed by 5-formyltetrahydrofolate cyclo-ligase: hemC (A1E_02485).
  Tetrahydrofolate <=> 10-Formyltetrahydrofolate. L-Methionyl-tRNA + 10-Formyltetrahydrofolate <=> Tetrahydrofolate + N-Formylmethionyl-tRNA (R03940, EC 2.1.2.9). Catalysed by methionyl-tRNA formyltransferase: A1E_01205.
  Adenosine <=> Adenine. Adenosine + Orthophosphate <=> Adenine + alpha-D-Ribose 1-phosphate (R01561, EC 2.4.2.1). Catalysed by purine-nucleoside/S-methyl-5'-thioadenosine phosphorylase / adenosine deaminase: A1E_02885.
  dADP <=> dAMP. ATP + dAMP <=> ADP + dADP (R01547, EC 2.7.4.3). Catalysed by adenylate kinase: adk.
  Dimethylallyl diphosphate <=> tRNA containing 6-isopentenyladenosine. Dimethylallyl diphosphate + tRNA adenine <=> Diphosphate + tRNA containing 6-isopentenyladenosine (R01122, EC 2.5.1.75). Catalysed by tRNA dimethylallyltransferase: A1E_02955.
  CTP <=> CMP. CTP + H2O <=> CMP + Diphosphate (R00515, EC 3.6.1.-). Catalysed by nucleoside triphosphate pyrophosphatase: A1E_05240.
  CDP <=> CMP. ATP + CMP <=> ADP + CDP (R00512, EC 2.7.4.25). Catalysed by CMP/dCMP kinase: A1E_02580.
  dCTP <=> dUTP. dCTP + H2O <=> dUTP + Ammonia (R02325, EC 3.5.4.13). Catalysed by dCTP deaminase: dcd (A1E_00330).
  dUDP <=> dUMP. ATP + dUMP <=> ADP + dUDP (R02098, EC 2.7.4.9). Catalysed by dTMP kinase: A1E_04545.
  L-Serine <=> 5,10-Methylenetetrahydromethanopterin. L-Serine + 5,6,7,8-Tetrahydromethanopterin <=> 5,10-Methylenetetrahydromethanopterin + Glycine + H2O (R09099, EC 2.1.2.1). Catalysed by glycine hydroxymethyltransferase: A1E_04775.
  Uroporphyrinogen I <=> Coproporphyrinogen I. Uroporphyrinogen I <=> Coproporphyrinogen I + 4 CO2 (R04972, EC 4.1.1.37). Catalysed by uroporphyrinogen decarboxylase: hemE.
  Heme <=> Heme O. Heme + H2O + trans,trans-Farnesyl diphosphate <=> Heme O + Diphosphate (R07411, EC 2.5.1.141). Catalysed by heme o synthase: A1E_03755.
  Heme O <=> Heme A. Heme O + H2O + 2 Acceptor <=> Heme A + 2 Reduced acceptor (R07412, EC 1.17.99.9). Catalysed by heme a synthase: A1E_01480.
  UMP <=> UTP. UTP + H2O <=> UMP + Diphosphate (R00662, EC 3.6.1.-). Catalysed by nucleoside triphosphate pyrophosphatase: A1E_05240.
  Thiamin diphosphate <=> Thiamin triphosphate. Thiamin diphosphate + ADP <=> Thiamin triphosphate + AMP (R11319, EC 2.7.4.3). Catalysed by adenylate kinase: adk.
  Inositol 1-phosphate <=> myo-Inositol. Inositol 1-phosphate + H2O <=> myo-Inositol + Orthophosphate (R01185, EC 3.1.3.25). Catalysed by myo-inositol-1(or 4)-monophosphatase: A1E_01380.
  2-Polyprenyl-6-methoxyphenol <=> 2-Polyprenyl-6-methoxy-1,4-benzoquinone. 2-Polyprenyl-6-methoxyphenol + Oxygen <=> 2-Polyprenyl-6-methoxy-1,4-benzoquinone + H2O (R08773, EC 1.14.13.-). Catalysed by 2-octaprenyl-6-methoxyphenol hydroxylase: A1E_02120.
  2-Polyprenyl-6-methoxy-1,4-benzoquinone <=> 2-Polyprenyl-3-methyl-6-methoxy-1,4-benzoquinone. 2-Polyprenyl-6-methoxy-1,4-benzoquinone + S-Adenosyl-L-methionine <=> 2-Polyprenyl-3-methyl-6-methoxy-1,4-benzoquinone + S-Adenosyl-L-homocysteine (R08774). Catalysed by demethylmenaquinone methyltransferase / 2-methoxy-6-polyprenyl-1,4-benzoquinol methylase: A1E_04510.
  2-Polyprenyl-3-methyl-6-methoxy-1,4-benzoquinone <=> 2-Polyprenyl-3-methyl-5-hydroxy-6-methoxy-1,4-benzoquinone. 2-Polyprenyl-3-methyl-6-methoxy-1,4-benzoquinone + Reduced acceptor + Oxygen <=> 2-Polyprenyl-3-methyl-5-hydroxy-6-methoxy-1,4-benzoquinone + Acceptor + H2O (R08775, EC 1.14.13.-). Catalysed by 3-demethoxyubiquinol 3-hydroxylase: dapD.
  Links Ubiquinol and Ubiquinone. 2 Ubiquinol + Oxygen + 4 H+ <=> 2 Ubiquinone + 2 H2O + 4 H+ (R11325, EC 7.1.1.7). Catalysed by cytochrome bd ubiquinol oxidase subunit I: A1E_01235; cytochrome bd ubiquinol oxidase subunit II: A1E_01240.
  meso-2,6-Diaminoheptanedioate <=> UDP-N-acetylmuramoyl-L-alanyl-gamma-D-glutamyl-meso-2,6-diaminopimelate. ATP + UDP-N-acetylmuramoyl-L-alanyl-D-glutamate + meso-2,6-Diaminoheptanedioate <=> ADP + Orthophosphate + UDP-N-acetylmuramoyl-L-alanyl-gamma-D-glutamyl-meso-2,6-diaminopimelate (R02788, EC 6.3.2.13). Catalysed by UDP-N-acetylmuramoyl-L-alanyl-D-glutamate--2,6-diaminopimelate ligase: A1E_01845.
  UDP-N-acetylmuramoyl-L-alanyl-gamma-D-glutamyl-meso-2,6-diaminopimelate <=> UDP-N-acetylmuramoyl-L-alanyl-D-glutamyl-6-carboxy-L-lysyl-D-alanyl-D-alanine. ATP + UDP-N-acetylmuramoyl-L-alanyl-gamma-D-glutamyl-meso-2,6-diaminopimelate + D-Alanyl-D-alanine <=> ADP + Orthophosphate + UDP-N-acetylmuramoyl-L-alanyl-D-glutamyl-6-carboxy-L-lysyl-D-alanyl-D-alanine (R04617, EC 6.3.2.10). Catalysed by UDP-N-acetylmuramoyl-tripeptide--D-alanyl-D-alanine ligase: A1E_01850.
  UDP-N-acetylmuramoyl-L-alanyl-D-glutamyl-6-carboxy-L-lysyl-D-alanyl-D-alanine <=> Undecaprenyl-diphospho-N-acetylmuramoyl-L-alanyl-D-glutamyl-meso-2,6-diaminopimeloyl-D-alanyl-D-alanine. UDP-N-acetylmuramoyl-L-alanyl-D-glutamyl-6-carboxy-L-lysyl-D-alanyl-D-alanine + di-trans,poly-cis-Undecaprenyl phosphate <=> UMP + Undecaprenyl-diphospho-N-acetylmuramoyl-L-alanyl-D-glutamyl-meso-2,6-diaminopimeloyl-D-alanyl-D-alanine (R05630, EC 2.7.8.13). Catalysed by phospho-N-acetylmuramoyl-pentapeptide-transferase: A1E_01855.
  Undecaprenyl-diphospho-N-acetylmuramoyl-L-alanyl-D-glutamyl-meso-2,6-diaminopimeloyl-D-alanyl-D-alanine <=> Undecaprenyl-diphospho-N-acetylmuramoyl-(N-acetylglucosamine)-L-alanyl-D-glutamyl-meso-2,6-diaminopimeloyl-D-alanyl-D-alanine. Undecaprenyl-diphospho-N-acetylmuramoyl-L-alanyl-D-glutamyl-meso-2,6-diaminopimeloyl-D-alanyl-D-alanine + UDP-N-acetyl-alpha-D-glucosamine <=> Undecaprenyl-diphospho-N-acetylmuramoyl-(N-acetylglucosamine)-L-alanyl-D-glutamyl-meso-2,6-diaminopimeloyl-D-alanyl-D-alanine + UDP (R05032, EC 2.4.1.227). Catalysed by UDP-N-acetylglucosamine--N-acetylmuramyl-(pentapeptide) pyrophosphoryl-undecaprenol N-acetylglucosamine transferase: A1E_03310.
  Cellobiose <=> D-Glucose. Cellobiose + H2O <=> 2 D-Glucose (R00306, EC 3.2.1.21). Catalysed by beta-glucosidase: clpX.
  Cellodextrin <=> Cellobiose. Cellodextrin + (n-2) H2O <=> (n-2) D-Glucose + Cellobiose (R02887, EC 3.2.1.21). Catalysed by beta-glucosidase: clpX.
  beta-D-Glucoside <=> D-Glucose. beta-D-Glucoside + H2O <=> D-Glucose + ROH (R03527, EC 3.2.1.21). Catalysed by beta-glucosidase: clpX.
  NAD+ <=> NADP+. ATP + NAD+ <=> ADP + NADP+ (R00104, EC 2.7.1.23). Catalysed by NAD+ kinase: A1E_03130.
  NAD+ <=> NADP+. NADPH + NAD+ + H+ <=> NADP+ + NADH + H+ (R13176, EC 7.1.1.1). Catalysed by proton-translocating NAD(P)+ transhydrogenase subunit alpha: A1E_05515.
  dGDP <=> dGMP. ATP + dGMP <=> ADP + dGDP (R02090, EC 2.7.4.8). Catalysed by guanylate kinase: A1E_04920.
  dCDP <=> dCMP. ATP + dCMP <=> ADP + dCDP (R01665, EC 2.7.4.25). Catalysed by CMP/dCMP kinase: A1E_02580.
  L-Alanine <=> D-Alanine (R00401, EC 5.1.1.1). Catalysed by alanine racemase: A1E_00455.
  dTTP <=> dTMP. dTTP + H2O <=> dTMP + Diphosphate (R11323, EC 3.6.1.-). Catalysed by nucleoside triphosphate pyrophosphatase: A1E_05240.
  Biotin <=> Biotinyl-5'-AMP. ATP + Biotin <=> Diphosphate + Biotinyl-5'-AMP (R01074, EC 6.3.4.15). Catalysed by BirA family transcriptional regulator, biotin operon repressor / biotin---[acetyl-CoA-carboxylase] ligase: A1E_02785.
  Biotinyl-5'-AMP <=> Holo-[carboxylase]. Biotinyl-5'-AMP + Apo-[carboxylase] <=> AMP + Holo-[carboxylase] (R05145, EC 6.3.4.15). Catalysed by BirA family transcriptional regulator, biotin operon repressor / biotin---[acetyl-CoA-carboxylase] ligase: A1E_02785.
  4a-Hydroxytetrahydrobiopterin <=> Dihydrobiopterin. 4a-Hydroxytetrahydrobiopterin <=> Dihydrobiopterin + H2O (R04734, EC 4.2.1.96). Catalysed by 4a-hydroxytetrahydrobiopterin dehydratase: rpsI (A1E_01360).
  Naringenin <=> Naringenin 7-O-beta-D-glucoside. Naringenin 7-O-beta-D-glucoside + H2O <=> Naringenin + beta-D-Glucose (R13081, EC 3.2.1.21). Catalysed by beta-glucosidase: clpX.
  (S)-4-Hydroxymandelonitrile <=> Dhurrin. Dhurrin + H2O <=> (S)-4-Hydroxymandelonitrile + beta-D-Glucose (R10035, EC 3.2.1.21). Catalysed by beta-glucosidase: clpX.
  Reduced FMN <=> Prenylated FMNH2. Dimethylallyl phosphate + Reduced FMN <=> Prenylated FMNH2 + Orthophosphate (R11225, EC 2.5.1.129). Catalysed by flavin prenyltransferase: A1E_02270.
  myo-Inositol 4-phosphate <=> myo-Inositol. myo-Inositol 4-phosphate + H2O <=> myo-Inositol + Orthophosphate (R01186, EC 3.1.3.25). Catalysed by myo-inositol-1(or 4)-monophosphatase: A1E_01380.
  3'-Phosphoadenylyl sulfate <=> Adenylyl sulfate. 3'-Phosphoadenylyl sulfate + H2O <=> Adenylyl sulfate + Orthophosphate (R00508, EC 3.1.3.7). Catalysed by 3'(2'), 5'-bisphosphate nucleotidase: A1E_04090.
  Phosphatidylethanolamine <=> Phosphatidate. Phosphatidylethanolamine + H2O <=> Ethanolamine + Phosphatidate (R02051, EC 3.1.4.4). Catalysed by phospholipase D: A1E_05255.
  CDP-diacylglycerol <=> Phosphatidylglycerophosphate. CDP-diacylglycerol + sn-Glycerol 3-phosphate <=> CMP + Phosphatidylglycerophosphate (R01801, EC 2.7.8.5). Catalysed by CDP-diacylglycerol---glycerol-3-phosphate 3-phosphatidyltransferase: A1E_00235.
  Phosphatidylglycerophosphate <=> Phosphatidylglycerol. Phosphatidylglycerophosphate + H2O <=> Phosphatidylglycerol + Orthophosphate (R02029, EC 3.1.3.27). Catalysed by phosphatidylglycerophosphatase A: glyA (A1E_04810).
  Cys-Gly <=> Glycine + L-Cysteine. Cys-Gly + H2O <=> L-Cysteine + Glycine (R00899, EC 3.4.11.1). Catalysed by leucyl aminopeptidase: A1E_00730.
  Glutathione <=> R-S-Glutathione. RX + Glutathione <=> Halide + R-S-Glutathione (R03522, EC 2.5.1.18). Catalysed by glutathione S-transferase: infC (A1E_02840).
  R-S-Cysteinylglycine <=> S-Substituted L-cysteine. R-S-Cysteinylglycine + H2O <=> S-Substituted L-cysteine + Glycine (R04951, EC 3.4.11.1). Catalysed by leucyl aminopeptidase: A1E_00730.
  ITP <=> IDP. ATP + IDP <=> ADP + ITP (R00722, EC 2.7.4.6). Catalysed by nucleoside-diphosphate kinase: ndk.
  Acyl-[acyl-carrier protein] <=> trans-2,3-Dehydroacyl-[acyl-carrier protein]. Acyl-[acyl-carrier protein] + NADP+ <=> trans-2,3-Dehydroacyl-[acyl-carrier protein] + NADPH + H+ (R01404, EC 1.3.1.10). Catalysed by enoyl-[acyl-carrier protein] reductase I: A1E_03635.
  3-Oxoacyl-[acyl-carrier protein] <=> (3R)-3-Hydroxyacyl-[acyl-carrier protein]. (3R)-3-Hydroxyacyl-[acyl-carrier protein] + NADP+ <=> 3-Oxoacyl-[acyl-carrier protein] + NADPH + H+ (R02767, EC 1.1.1.100). Catalysed by 3-oxoacyl-[acyl-carrier protein] reductase: fabG.
  (3R)-3-Hydroxyacyl-[acyl-carrier protein] <=> trans-2,3-Dehydroacyl-[acyl-carrier protein]. (3R)-3-Hydroxyacyl-[acyl-carrier protein] <=> trans-2,3-Dehydroacyl-[acyl-carrier protein] + H2O (R10208, EC 4.2.1.59). Catalysed by 3-hydroxyacyl-[acyl-carrier-protein] dehydratase: fabZ.
  UDP-N-acetylmuramoyl-L-alanine <=> UDP-N-acetylmuramoyl-L-alanyl-D-glutamate. ATP + UDP-N-acetylmuramoyl-L-alanine + D-Glutamate <=> ADP + Orthophosphate + UDP-N-acetylmuramoyl-L-alanyl-D-glutamate (R02783, EC 6.3.2.9). Catalysed by UDP-N-acetylmuramoylalanine--D-glutamate ligase: A1E_03330.
  UDP-N-acetylmuramoyl-L-alanyl-gamma-D-glutamyl-L-lysine <=> UDPMurNAc(oyl-L-Ala-D-gamma-Glu-L-Lys-D-Ala-D-Ala). ATP + UDP-N-acetylmuramoyl-L-alanyl-gamma-D-glutamyl-L-lysine + D-Alanyl-D-alanine <=> ADP + Orthophosphate + UDPMurNAc(oyl-L-Ala-D-gamma-Glu-L-Lys-D-Ala-D-Ala) (R04573, EC 6.3.2.10). Catalysed by UDP-N-acetylmuramoyl-tripeptide--D-alanyl-D-alanine ligase: A1E_01850.
  UDPMurNAc(oyl-L-Ala-D-gamma-Glu-L-Lys-D-Ala-D-Ala) <=> MurAc(oyl-L-Ala-D-gamma-Glu-L-Lys-D-Ala-D-Ala)-diphospho-undecaprenol. UDPMurNAc(oyl-L-Ala-D-gamma-Glu-L-Lys-D-Ala-D-Ala) + di-trans,poly-cis-Undecaprenyl phosphate <=> UMP + MurAc(oyl-L-Ala-D-gamma-Glu-L-Lys-D-Ala-D-Ala)-diphospho-undecaprenol (R05629, EC 2.7.8.13). Catalysed by phospho-N-acetylmuramoyl-pentapeptide-transferase: A1E_01855.
  MurAc(oyl-L-Ala-D-gamma-Glu-L-Lys-D-Ala-D-Ala)-diphospho-undecaprenol <=> Undecaprenyl-diphospho-N-acetylmuramoyl-(N-acetylglucosamine)-L-alanyl-gamma-D-glutamyl-L-lysyl-D-alanyl-D-alanine. MurAc(oyl-L-Ala-D-gamma-Glu-L-Lys-D-Ala-D-Ala)-diphospho-undecaprenol + UDP-N-acetyl-alpha-D-glucosamine <=> Undecaprenyl-diphospho-N-acetylmuramoyl-(N-acetylglucosamine)-L-alanyl-gamma-D-glutamyl-L-lysyl-D-alanyl-D-alanine + UDP (R05662, EC 2.4.1.227). Catalysed by UDP-N-acetylglucosamine--N-acetylmuramyl-(pentapeptide) pyrophosphoryl-undecaprenol N-acetylglucosamine transferase: A1E_03310.
  UDP-N-acetylmuramoyl-L-alanine <=> UDP-N-acetylmuramate. ATP + UDP-N-acetylmuramate + L-Alanine <=> ADP + Orthophosphate + UDP-N-acetylmuramoyl-L-alanine (R03193, EC 6.3.2.8). Catalysed by UDP-N-acetylmuramate--alanine ligase: murC (A1E_01420).
  Glutaminyl-tRNA <=> L-Glutamyl-tRNA(Gln). Glutaminyl-tRNA + L-Glutamate + Orthophosphate + ADP <=> L-Glutamyl-tRNA(Gln) + L-Glutamine + ATP + H2O (R03905, EC 6.3.5.7). Catalysed by aspartyl-tRNA(Asn)/glutamyl-tRNA(Gln) amidotransferase subunit A: gatA (A1E_00780); aspartyl-tRNA(Asn)/glutamyl-tRNA(Gln) amidotransferase subunit B: gatB (A1E_00775); aspartyl-tRNA(Asn)/glutamyl-tRNA(Gln) amidotransferase subunit C: gatC (A1E_00785).
  O-1-Alk-1-enyl-2-acyl-sn-glycero-3-phosphoethanolamine <=> 2-Acyl-1-(1-alkenyl)-sn-glycero-3-phosphate. O-1-Alk-1-enyl-2-acyl-sn-glycero-3-phosphoethanolamine + H2O <=> 2-Acyl-1-(1-alkenyl)-sn-glycero-3-phosphate + Ethanolamine (R07385, EC 3.1.4.4). Catalysed by phospholipase D: A1E_05255.
  L-Selenomethionine <=> Selenomethionyl-tRNA(Met). ATP + L-Selenomethionine + tRNA(Met) <=> AMP + Diphosphate + Selenomethionyl-tRNA(Met) (R04773, EC 6.1.1.10). Catalysed by methionyl-tRNA synthetase: A1E_04540.
  Linamarin <=> Acetone cyanohydrin. Linamarin + H2O <=> Acetone cyanohydrin + beta-D-Glucose (R10040, EC 3.2.1.21). Catalysed by beta-glucosidase: clpX.
  (S)-2-Aminobutanoate <=> 2-Oxobutanoate. (S)-2-Aminobutanoate + 2-Oxoglutarate <=> 2-Oxobutanoate + L-Glutamate (R10991, EC 2.6.1.42). Catalysed by branched-chain amino acid aminotransferase: A1E_03215.
  H. pylori KDO2-lipid IVA <=> Stearoyl-KDO2-lipid IVA. Octadecanoyl-[acyl-carrier protein] + H. pylori KDO2-lipid IVA <=> Stearoyl-KDO2-lipid IVA + Acyl-carrier protein (R12193, EC 2.3.1.-). Catalysed by Kdo2-lipid IVA lauroyltransferase/acyltransferase: A1E_04690.
  Daidzin <=> Daidzein. Daidzin + H2O <=> Daidzein + beta-D-Glucose (R13051, EC 3.2.1.21). Catalysed by beta-glucosidase: clpX.
  Acyl-[acyl-carrier protein] + Malonyl-[acyl-carrier protein] <=> 3-Oxoacyl-[acyl-carrier protein] + CO2 + Acyl-carrier protein (R02768, EC 2.3.1.179). Catalysed by 3-oxoacyl-[acyl-carrier-protein] synthase II: A1E_04880.

[Other genes on the map]
  A1E_01555: Ubiquinol-cytochrome c reductase, iron-sulfur subunit [K00411; EC 7.1.1.8]
  A1E_01560: Cytochrome b [K00412]
  A1E_01565: Cytochrome c1, heme protein precursor [K00413]
  A1E_00180: O-sialoglycoprotein endopeptidase [K00507; EC 1.14.19.1]
  A1E_00100: ATP synthase subunit A [K02108]
  A1E_00085: F0F1 ATP synthase subunit B [K02109]
  A1E_00090: F0F1 ATP synthase subunit B' [K02109]
  A1E_00095: F0F1 ATP synthase subunit C [K02110]
  A1E_05115: F0F1 ATP synthase subunit alpha [K02111; EC 7.1.2.2, 7.2.2.1]
  A1E_05105: F0F1 ATP synthase subunit beta [K02112; EC 7.1.2.2, 7.2.2.1]
  A1E_05120: F0F1 ATP synthase subunit delta [K02113]
  atpC (A1E_05100): F0F1 ATP synthase subunit epsilon [K02114]
  A1E_05110: F0F1 ATP synthase subunit gamma [K02115]
  A1E_04045: hypothetical protein [K02258]
  A1E_03360: Cytochrome c oxidase polypeptide I [K02274; EC 7.1.1.9]
  A1E_03350: Cytochrome c oxidase polypeptide II [K02275; EC 7.1.1.9]
  A1E_00865: cytochrome c oxidase subunit III [K02276; EC 7.1.1.9]
  A1E_02075: Penicillin-binding protein [K03587; EC 3.4.16.4]
  A1E_05135: Penicillin-binding protein 1A family [K05366; EC 2.4.99.28, 3.4.16.4]
  A1E_02085: Penicillin-binding protein [K05515; EC 3.4.16.4]
  A1E_03445: Penicillin-binding protein DacF precursor [K07258; EC 3.4.16.4]
  A1E_01455: cytochrome c [K08738]

[Modules complete in this genome]
  Deoxyribonucleotide biosynthesis, ADP/GDP/CDP/UDP => dATP/dGTP/dCTP/dUTP (M00053)
  NADH:quinone oxidoreductase, prokaryotes (M00144)
  Succinate dehydrogenase, prokaryotes (M00149)
  Citrate cycle, first carbon oxidation, oxaloacetate => 2-oxoglutarate (M00010)
  Citrate cycle, second carbon oxidation, 2-oxoglutarate => oxaloacetate (M00011)
  Citrate cycle (TCA cycle, Krebs cycle) (M00009)
  Cytochrome bc1 complex respiratory unit (M00151)
  Cytochrome c oxidase, prokaryotes (M00155)
  F-type ATPase, prokaryotes and chloroplasts (M00157)
  Fatty acid biosynthesis, elongation (M00083)
  Pyruvate oxidation, pyruvate => acetyl-CoA (M00307)
  Phosphatidylethanolamine (PE) biosynthesis, PA => PS => PE (M00093)
  CAM (Crassulacean acid metabolism), light (M00169)
  Lipoic acid biosynthesis, plants and bacteria, octanoyl-ACP => dihydrolipoyl-E2/H (M00881)
  Pyrimidine deoxyribonucleotide biosynthesis, UDP => dTTP (M00938)
  PreQ1 biosynthesis, GTP => 7-Aminomethyl-7-deazaguanine (M00988)
